39496.16 (emmamglass/ProbioticsAndWomensHealth): Nitrogen metabolism
Organism: Eubacterium ventriosum
4 reactions and 10 genes.
The model file names no subsystems; reactions are grouped by the subsystem or pathway that their identifiers have in BiGG, VMH, KEGG or MetaCyc, so a group may be only a fragment of its pathway.
The model names genes by KEGG entries, such as cfm:BJL90_12460. These are probably homologs, not this organism's own genes.

- N2 + 8 Reducedferredoxin + 16 H2O + 16 ATP <-> 8 Oxidizedferredoxin + H2 + 16 ADP + 16 Phosphate + 2 NH3 + 6 H+ in the cytosol. reduced ferredoxin:dinitrogen oxidoreductase (ATP-hydrolysing) (EC 1.18.6.1), encoded by cfm:BJL90_12460.
- Carbamate + ATP <-> Carbamoylphosphate + ADP in the cytosol. ATP:carbamate phosphotransferase (EC 2.7.2.2), encoded by eel:EUBELI_00708 or rix:RO1_16520 or bhan:CGC63_04220 or pbut:DTO10_18605 or haxi:HAALTHF_04080n.
- Ethylnitronate + O2 + H+ + FMNH2 <-> Nitrite + H2O + FMN + Acetaldehyde in the cytosol. ethylnitronate:oxygen 2-oxidoreductase (nitrite-forming) (EC 1.13.12.16), encoded by cct:CC1_24240 or amij:EQM06_11510.
- Hydroxylamine + NADH + 2 H+ -> H2O + NAD + NH3 in the cytosol. Hydroxylamine Reductase (Nadh) (EC 1.7.1.10, 1.7.99.1), encoded by cpy:Cphy_2846 or rho:RHOM_06150.

Genes: cfm:BJL90_12460, eel:EUBELI_00708, rix:RO1_16520, bhan:CGC63_04220, pbut:DTO10_18605, haxi:HAALTHF_04080n, cct:CC1_24240, amij:EQM06_11510, cpy:Cphy_2846, rho:RHOM_06150